Pathway: Metabolic pathways - Rhodococcus sacchari (part 1 of 4)
KEGG pathway rsf01100
Organism: Rhodococcus sacchari (Prokaryotes > Bacteria > Actinomycetota > Rhodococcus)
The steps and any description are KEGG's general ones. This genome's genes are matched to them by orthology.
Only part of this genome's gene assignments is listed here.
Class: Pathway map

beta-Oxidation (module M00087, complete in this genome)
Step 1: Palmitoyl-CoA <=> trans-Hexadec-2-enoyl-CoA. Palmitoyl-CoA + FAD <=> trans-Hexadec-2-enoyl-CoA + FADH2 (R01279, EC 1.3.8.7). Catalysed by acyl-CoA dehydrogenase: OED52_10100.
Step 2: trans-Hexadec-2-enoyl-CoA <=> (S)-3-Hydroxyhexadecanoyl-CoA. (S)-3-Hydroxyhexadecanoyl-CoA <=> trans-Hexadec-2-enoyl-CoA + H2O (R04738, EC 4.2.1.17). Catalysed by enoyl-CoA hydratase: OED52_07240, OED52_13315.
Step 3: (S)-3-Hydroxyhexadecanoyl-CoA <=> 3-Oxopalmitoyl-CoA. Reaction R04737.
Step 4: 3-Oxopalmitoyl-CoA <=> Tetradecanoyl-CoA + Acetyl-CoA. Reaction R03991.
Step 5: Tetradecanoyl-CoA <=> trans-Tetradec-2-enoyl-CoA. Tetradecanoyl-CoA + FAD <=> trans-Tetradec-2-enoyl-CoA + FADH2 (R03990, EC 1.3.8.7). Catalysed by acyl-CoA dehydrogenase: OED52_10100.
Step 6: trans-Tetradec-2-enoyl-CoA <=> (S)-3-Hydroxytetradecanoyl-CoA. (S)-3-Hydroxytetradecanoyl-CoA <=> trans-Tetradec-2-enoyl-CoA + H2O (R04740, EC 4.2.1.17). Catalysed by enoyl-CoA hydratase: OED52_07240, OED52_13315.
Step 7: (S)-3-Hydroxytetradecanoyl-CoA <=> 3-Oxotetradecanoyl-CoA. Reaction R04739.
Step 8: 3-Oxotetradecanoyl-CoA <=> Lauroyl-CoA + Acetyl-CoA. Reaction R03858.
Step 9: Lauroyl-CoA <=> 2-trans-Dodecenoyl-CoA. Lauroyl-CoA + FAD <=> 2-trans-Dodecenoyl-CoA + FADH2 (R03857, EC 1.3.8.7). Catalysed by acyl-CoA dehydrogenase: OED52_10100.
Step 10: 2-trans-Dodecenoyl-CoA <=> (S)-3-Hydroxydodecanoyl-CoA. (S)-3-Hydroxydodecanoyl-CoA <=> 2-trans-Dodecenoyl-CoA + H2O (R04170, EC 4.2.1.17). Catalysed by enoyl-CoA hydratase: OED52_07240, OED52_13315.
Step 11: (S)-3-Hydroxydodecanoyl-CoA <=> 3-Oxododecanoyl-CoA. Reaction R04741.
Step 12: 3-Oxododecanoyl-CoA <=> Decanoyl-CoA + Acetyl-CoA. Reaction R04742.
Step 13: Decanoyl-CoA <=> trans-Dec-2-enoyl-CoA. Decanoyl-CoA + FAD <=> trans-Dec-2-enoyl-CoA + FADH2 (R04754, EC 1.3.8.7). Catalysed by acyl-CoA dehydrogenase: OED52_10100.
Step 14: trans-Dec-2-enoyl-CoA <=> (S)-Hydroxydecanoyl-CoA. (S)-Hydroxydecanoyl-CoA <=> trans-Dec-2-enoyl-CoA + H2O (R04744, EC 4.2.1.17). Catalysed by enoyl-CoA hydratase: OED52_07240, OED52_13315.
Step 15: (S)-Hydroxydecanoyl-CoA <=> 3-Oxodecanoyl-CoA. Reaction R04743.
Step 16: 3-Oxodecanoyl-CoA <=> Octanoyl-CoA + Acetyl-CoA. Reaction R03778.
Step 17: Octanoyl-CoA <=> trans-Oct-2-enoyl-CoA. Octanoyl-CoA + FAD <=> trans-Oct-2-enoyl-CoA + FADH2 (R03777, EC 1.3.8.7). Catalysed by acyl-CoA dehydrogenase: OED52_10100.
Step 18: trans-Oct-2-enoyl-CoA <=> (S)-3-Hydroxyoctanoyl-CoA. (S)-3-Hydroxyoctanoyl-CoA <=> trans-Oct-2-enoyl-CoA + H2O (R04746, EC 4.2.1.17). Catalysed by enoyl-CoA hydratase: OED52_07240, OED52_13315.
Step 19: (S)-3-Hydroxyoctanoyl-CoA <=> 3-Oxooctanoyl-CoA. Reaction R04745.
Step 20: 3-Oxooctanoyl-CoA <=> Hexanoyl-CoA + Acetyl-CoA. Reaction R04747.
Step 21: Hexanoyl-CoA <=> trans-Hex-2-enoyl-CoA. Hexanoyl-CoA + FAD <=> trans-Hex-2-enoyl-CoA + FADH2 (R04751, EC 1.3.8.7). Catalysed by acyl-CoA dehydrogenase: OED52_10100.
Step 22: trans-Hex-2-enoyl-CoA <=> (S)-Hydroxyhexanoyl-CoA. (S)-Hydroxyhexanoyl-CoA <=> trans-Hex-2-enoyl-CoA + H2O (R04749, EC 4.2.1.17). Catalysed by enoyl-CoA hydratase: OED52_07240, OED52_13315.
Step 23: (S)-Hydroxyhexanoyl-CoA <=> 3-Oxohexanoyl-CoA. Reaction R04748.
Step 24: 3-Oxohexanoyl-CoA <=> Butanoyl-CoA + Acetyl-CoA. Reaction R01177.
Step 25: Butanoyl-CoA <=> Crotonoyl-CoA. Butanoyl-CoA + FAD <=> FADH2 + Crotonoyl-CoA (R01175, EC 1.3.8.7). Catalysed by acyl-CoA dehydrogenase: OED52_10100.
Step 26: Crotonoyl-CoA <=> (S)-3-Hydroxybutanoyl-CoA. (S)-3-Hydroxybutanoyl-CoA <=> Crotonoyl-CoA + H2O (R03026, EC 4.2.1.17). Catalysed by enoyl-CoA hydratase: OED52_07240, OED52_13315.
Step 27: (S)-3-Hydroxybutanoyl-CoA <=> Acetoacetyl-CoA. Reaction R01975.
Step 28: Acetoacetyl-CoA <=> Acetyl-CoA. Reaction R00238.

De novo purine biosynthesis, PRPP + glutamine => IMP (module M00048, complete in this genome)
Step 1: 5-Phospho-alpha-D-ribose 1-diphosphate + L-Glutamine <=> 5-Phosphoribosylamine. 5-Phosphoribosylamine + Diphosphate + L-Glutamate <=> L-Glutamine + 5-Phospho-alpha-D-ribose 1-diphosphate + H2O (R01072, EC 2.4.2.14). Catalysed by amidophosphoribosyltransferase: purF (OED52_03200).
Step 2: 5-Phosphoribosylamine <=> 5'-Phosphoribosylglycinamide. ATP + 5-Phosphoribosylamine + Glycine <=> ADP + Orthophosphate + 5'-Phosphoribosylglycinamide (R04144, EC 6.3.4.13). Catalysed by phosphoribosylamine---glycine ligase: purD (OED52_02885).
Step 3: 5'-Phosphoribosylglycinamide <=> 5'-Phosphoribosyl-N-formylglycinamide. 10-Formyltetrahydrofolate + 5'-Phosphoribosylglycinamide <=> Tetrahydrofolate + 5'-Phosphoribosyl-N-formylglycinamide (R04325, EC 2.1.2.2). Catalysed by phosphoribosylglycinamide formyltransferase 1: purN (OED52_04455).
Step 4: 5'-Phosphoribosyl-N-formylglycinamide <=> 2-(Formamido)-N1-(5'-phosphoribosyl)acetamidine. ATP + 5'-Phosphoribosyl-N-formylglycinamide + L-Glutamine + H2O <=> ADP + Orthophosphate + 2-(Formamido)-N1-(5'-phosphoribosyl)acetamidine + L-Glutamate (R04463, EC 6.3.5.3). Catalysed by phosphoribosylformylglycinamidine synthase subunit PurS: purS (OED52_03135); phosphoribosylformylglycinamidine synthase subunit PurQ / glutaminase: purQ (OED52_03140); phosphoribosylformylglycinamidine synthase subunit PurL: purL (OED52_03180).
Step 5: 2-(Formamido)-N1-(5'-phosphoribosyl)acetamidine <=> Aminoimidazole ribotide. ATP + 2-(Formamido)-N1-(5'-phosphoribosyl)acetamidine <=> ADP + Orthophosphate + Aminoimidazole ribotide (R04208, EC 6.3.3.1). Catalysed by phosphoribosylformylglycinamidine cyclo-ligase: purM (OED52_03205).
Step 6: Aminoimidazole ribotide <=> 5-Carboxyamino-1-(5-phospho-D-ribosyl)imidazole. Reaction R07404.
Step 7: 5-Carboxyamino-1-(5-phospho-D-ribosyl)imidazole <=> 1-(5-Phospho-D-ribosyl)-5-amino-4-imidazolecarboxylate (R07405, EC 5.4.99.18). Catalysed by 5-(carboxyamino)imidazole ribonucleotide mutase: purE (OED52_14385).
Step 8: 1-(5-Phospho-D-ribosyl)-5-amino-4-imidazolecarboxylate <=> 1-(5'-Phosphoribosyl)-5-amino-4-(N-succinocarboxamide)-imidazole. ATP + 1-(5-Phospho-D-ribosyl)-5-amino-4-imidazolecarboxylate + L-Aspartate <=> ADP + Orthophosphate + 1-(5'-Phosphoribosyl)-5-amino-4-(N-succinocarboxamide)-imidazole (R04591, EC 6.3.2.6). Catalysed by phosphoribosylaminoimidazole-succinocarboxamide synthase: OED52_03070.
Step 9: 1-(5'-Phosphoribosyl)-5-amino-4-(N-succinocarboxamide)-imidazole <=> 1-(5'-Phosphoribosyl)-5-amino-4-imidazolecarboxamide. 1-(5'-Phosphoribosyl)-5-amino-4-(N-succinocarboxamide)-imidazole <=> Fumarate + 1-(5'-Phosphoribosyl)-5-amino-4-imidazolecarboxamide (R04559, EC 4.3.2.2). Catalysed by adenylosuccinate lyase: purB (OED52_02910).
Step 10: 1-(5'-Phosphoribosyl)-5-amino-4-imidazolecarboxamide <=> 1-(5'-Phosphoribosyl)-5-formamido-4-imidazolecarboxamide. 10-Formyltetrahydrofolate + 1-(5'-Phosphoribosyl)-5-amino-4-imidazolecarboxamide <=> Tetrahydrofolate + 1-(5'-Phosphoribosyl)-5-formamido-4-imidazolecarboxamide (R04560, EC 2.1.2.3). Catalysed by phosphoribosylaminoimidazolecarboxamide formyltransferase / IMP cyclohydrolase: purH (OED52_04460).
Step 11: 1-(5'-Phosphoribosyl)-5-formamido-4-imidazolecarboxamide <=> IMP. IMP + H2O <=> 1-(5'-Phosphoribosyl)-5-formamido-4-imidazolecarboxamide (R01127, EC 3.5.4.10). Catalysed by phosphoribosylaminoimidazolecarboxamide formyltransferase / IMP cyclohydrolase: purH.

Valine/isoleucine biosynthesis, pyruvate => valine / 2-oxobutanoate => isoleucine (module M00019, complete in this genome)
Step 1: Pyruvate <=> (S)-2-Acetolactate. (S)-2-Acetolactate + CO2 <=> 2 Pyruvate (R00226, EC 2.2.1.6). Catalysed by acetolactate synthase I/II/III large subunit: OED52_13135; acetolactate synthase I/III small subunit: ilvN (OED52_13130).
Step 2: (S)-2-Acetolactate <=> 3-Hydroxy-3-methyl-2-oxobutanoic acid (R05071, EC 1.1.1.86). Catalysed by ketol-acid reductoisomerase: ilvC (OED52_13125).
Step 3: 3-Hydroxy-3-methyl-2-oxobutanoic acid => (R)-2,3-Dihydroxy-3-methylbutanoate. (R)-2,3-Dihydroxy-3-methylbutanoate + NADP+ <=> 3-Hydroxy-3-methyl-2-oxobutanoic acid + NADPH + H+ (R04440, EC 1.1.1.86). Catalysed by ketol-acid reductoisomerase: ilvC.
* Alternative to steps 2-3: (S)-2-Acetolactate => (R)-2,3-Dihydroxy-3-methylbutanoate. (R)-2,3-Dihydroxy-3-methylbutanoate + NADP+ <=> (S)-2-Acetolactate + NADPH + H+ (R04439, EC 1.1.1.86). Catalysed by ketol-acid reductoisomerase: ilvC.
Step 4: (R)-2,3-Dihydroxy-3-methylbutanoate <=> 3-Methyl-2-oxobutanoic acid. (R)-2,3-Dihydroxy-3-methylbutanoate <=> 3-Methyl-2-oxobutanoic acid + H2O (R04441, EC 4.2.1.9). Catalysed by dihydroxy-acid dehydratase: ilvD (OED52_13145), ilvD (OED52_18920).
Step 5: 3-Methyl-2-oxobutanoic acid <=> L-Valine. Reaction R01214.
Step 6: New starting compound: 2-Oxobutanoate <=> (S)-2-Aceto-2-hydroxybutanoate. Pyruvate + 2-Oxobutanoate <=> (S)-2-Aceto-2-hydroxybutanoate + CO2 (R08648, EC 2.2.1.6). Catalysed by acetolactate synthase I/II/III large subunit: OED52_13135; acetolactate synthase I/III small subunit: ilvN.
Step 7: (S)-2-Aceto-2-hydroxybutanoate <=> (R)-3-Hydroxy-3-methyl-2-oxopentanoate (R05069, EC 1.1.1.86). Catalysed by ketol-acid reductoisomerase: ilvC.
Step 8: (R)-3-Hydroxy-3-methyl-2-oxopentanoate => (R)-2,3-Dihydroxy-3-methylpentanoate. (R)-2,3-Dihydroxy-3-methylpentanoate + NADP+ <=> (R)-3-Hydroxy-3-methyl-2-oxopentanoate + NADPH + H+ (R05068, EC 1.1.1.86). Catalysed by ketol-acid reductoisomerase: ilvC.
Step 9: (R)-2,3-Dihydroxy-3-methylpentanoate <=> (S)-3-Methyl-2-oxopentanoic acid. (R)-2,3-Dihydroxy-3-methylpentanoate <=> (S)-3-Methyl-2-oxopentanoic acid + H2O (R05070, EC 4.2.1.9). Catalysed by dihydroxy-acid dehydratase: ilvD.
Step 10: (S)-3-Methyl-2-oxopentanoic acid <=> L-Isoleucine. Reaction R02199.

Meromycolic acid biosynthesis, initiation and elongation FAS II (KasA) (module M00885, complete in this genome)
Step 1: Acetyl-CoA <=> Malonyl-CoA. ATP + Acetyl-CoA + HCO3- <=> ADP + Orthophosphate + Malonyl-CoA (R00742, EC 6.4.1.2). Catalysed by acetyl-CoA/propionyl-CoA/long-chain acyl-CoA carboxylase, biotin carboxylase, biotin carboxyl carrier protein: OED52_14455.
Step 2: Malonyl-CoA + Acyl-carrier protein <=> Malonyl-[acyl-carrier protein]. Reaction R01626.
Step 3: Long-chain acyl-CoA + Malonyl-[acyl-carrier protein] => Long-chain 3-oxoacyl-[acyl-carrier protein]. Long-chain acyl-CoA + Malonyl-[acyl-carrier protein] <=> Long-chain 3-oxoacyl-[acyl-carrier protein] + CoA + CO2 (R13257, EC 2.3.1.301). Catalysed by mycobacterial beta-ketoacyl-[acyl-carrier protein] synthase III: OED52_18050.
Step 4: From the product of step 2: Long-chain acyl-[acyl-carrier protein] + Malonyl-[acyl-carrier protein] => Long-chain 3-oxoacyl-[acyl-carrier protein]. Reaction R13258.
Step 5: Long-chain 3-oxoacyl-[acyl-carrier protein] => Long-chain (3R)-3-hydroxyacyl-[acyl-carrier protein]. Long-chain (3R)-3-hydroxyacyl-[acyl-carrier protein] + NADP+ <=> Long-chain 3-oxoacyl-[acyl-carrier protein] + NADPH + H+ (R13259, EC 1.1.1.-). Catalysed by meromycolic acid 3-oxoacyl-[acyl-carrier protein] reductase: fabG1 (OED52_09945).
Step 6: Long-chain (3R)-3-hydroxyacyl-[acyl-carrier protein] => Long-chain trans-2-enoyl-[acyl-carrier protein]. Long-chain (3R)-3-hydroxyacyl-[acyl-carrier protein] <=> Long-chain trans-2-enoyl-[acyl-carrier protein] + H2O (R13260, EC 4.2.1.-). Catalysed by meromycolic acid (3R)-3-hydroxyacyl-[acyl-carrier protein] dehydratase HadA: hadA (OED52_15740); meromycolic acid (3R)-3-hydroxyacyl-[acyl-carrier protein] dehydratase HadB: hadB (OED52_15735).
Step 7: Long-chain trans-2-enoyl-[acyl-carrier protein] => Long-chain acyl-[acyl-carrier protein]. Long-chain acyl-[acyl-carrier protein] + NAD+ <=> Long-chain trans-2-enoyl-[acyl-carrier protein] + NADH + H+ (R13261, EC 1.3.1.118). Catalysed by meromycolic acid enoyl-[acyl-carrier protein] reductase: inhA (OED52_09950).
Step 8: From the product of step 2: Very-long-chain acyl-[acyl-carrier protein] + Malonyl-[acyl-carrier protein] => Very-long-chain 3-oxoacyl-[acyl-carrier protein]. Reaction R13262.
Step 9: Very-long-chain 3-oxoacyl-[acyl-carrier protein] => Very-long-chain (3R)-3-hydroxyacyl-[acyl-carrier protein]. Very-long-chain (3R)-3-hydroxyacyl-[acyl-carrier protein] + NADP+ <=> Very-long-chain 3-oxoacyl-[acyl-carrier protein] + NADPH + H+ (R13263, EC 1.1.1.-). Catalysed by meromycolic acid 3-oxoacyl-[acyl-carrier protein] reductase: fabG1.
Step 10: Very-long-chain (3R)-3-hydroxyacyl-[acyl-carrier protein] => Very-long-chain trans-2-enoyl-[acyl-carrier protein]. Very-long-chain (3R)-3-hydroxyacyl-[acyl-carrier protein] <=> Very-long-chain trans-2-enoyl-[acyl-carrier protein] + H2O (R13264, EC 4.2.1.-). Catalysed by meromycolic acid (3R)-3-hydroxyacyl-[acyl-carrier protein] dehydratase HadA: hadA; meromycolic acid (3R)-3-hydroxyacyl-[acyl-carrier protein] dehydratase HadB: hadB.
Step 11: Very-long-chain trans-2-enoyl-[acyl-carrier protein] => Very-long-chain acyl-[acyl-carrier protein]. Very-long-chain acyl-[acyl-carrier protein] + NAD+ <=> Very-long-chain trans-2-enoyl-[acyl-carrier protein] + NADH + H+ (R13265, EC 1.3.1.118). Catalysed by meromycolic acid enoyl-[acyl-carrier protein] reductase: inhA.
Step 12: From the product of step 2: Ultra-long-chain mono-unsaturated acyl-[acyl-carrier protein] + Malonyl-[acyl-carrier protein] <=> Ultra-long-chain mono-unsaturated 3-oxo-fatty acyl-[acyl-carrier protein]. Reaction R13266.
Step 13: Ultra-long-chain mono-unsaturated 3-oxo-fatty acyl-[acyl-carrier protein] <=> Ultra-long-chain mono-unsaturated (3R)-3-hydroxyacyl-[acyl-carrier protein]. Ultra-long-chain mono-unsaturated (3R)-3-hydroxyacyl-[acyl-carrier protein] + NADP+ <=> Ultra-long-chain mono-unsaturated 3-oxo-fatty acyl-[acyl-carrier protein] + NADPH + H+ (R13267, EC 1.1.1.-). Catalysed by meromycolic acid 3-oxoacyl-[acyl-carrier protein] reductase: fabG1.
Step 14: Ultra-long-chain mono-unsaturated (3R)-3-hydroxyacyl-[acyl-carrier protein] <=> Ultra-long-chain mono-unsaturated trans-2-enoyl-[acyl-carrier protein]. Ultra-long-chain mono-unsaturated (3R)-3-hydroxyacyl-[acyl-carrier protein] <=> Ultra-long-chain mono-unsaturated trans-2-enoyl-[acyl-carrier protein] + H2O (R13268, EC 4.2.1.-). Catalysed by meromycolic acid (3R)-3-hydroxyacyl-[acyl-carrier protein] dehydratase HadA: hadA; meromycolic acid (3R)-3-hydroxyacyl-[acyl-carrier protein] dehydratase HadB: hadB.
Step 15: Ultra-long-chain mono-unsaturated trans-2-enoyl-[acyl-carrier protein] <=> Ultra-long-chain mono-unsaturated acyl-[acyl-carrier protein]. Ultra-long-chain mono-unsaturated acyl-[acyl-carrier protein] + NAD+ <=> Ultra-long-chain mono-unsaturated trans-2-enoyl-[acyl-carrier protein] + NADH + H+ (R13269, EC 1.3.1.118). Catalysed by meromycolic acid enoyl-[acyl-carrier protein] reductase: inhA.

Histidine biosynthesis, PRPP => histidine (module M00026, complete in this genome)
Step 1: 5-Phospho-alpha-D-ribose 1-diphosphate <=> 1-(5-Phospho-D-ribosyl)-ATP. 1-(5-Phospho-D-ribosyl)-ATP + Diphosphate <=> ATP + 5-Phospho-alpha-D-ribose 1-diphosphate (R01071, EC 2.4.2.17). Catalysed by ATP phosphoribosyltransferase: hisG (OED52_10775).
Step 2: 1-(5-Phospho-D-ribosyl)-ATP <=> Phosphoribosyl-AMP. 1-(5-Phospho-D-ribosyl)-ATP + H2O <=> Phosphoribosyl-AMP + Diphosphate (R04035, EC 3.6.1.31). Catalysed by phosphoribosyl-ATP pyrophosphohydrolase: OED52_10770.
Step 3: Phosphoribosyl-AMP <=> 5-(5-Phospho-D-ribosylaminoformimino)-1-(5-phosphoribosyl)-imidazole-4-carboxamide. Phosphoribosyl-AMP + H2O <=> 5-(5-Phospho-D-ribosylaminoformimino)-1-(5-phosphoribosyl)-imidazole-4-carboxamide (R04037, EC 3.5.4.19). Catalysed by phosphoribosyl-AMP cyclohydrolase: hisI (OED52_11815).
Step 4: 5-(5-Phospho-D-ribosylaminoformimino)-1-(5-phosphoribosyl)-imidazole-4-carboxamide <=> N-(5'-Phospho-D-1'-ribulosylformimino)-5-amino-1-(5''-phospho-D-ribosyl)-4-imidazolecarboxamide (R04640, EC 5.3.1.16). Catalysed by phosphoribosyl isomerase A: priA (OED52_11830).
Step 5: N-(5'-Phospho-D-1'-ribulosylformimino)-5-amino-1-(5''-phospho-D-ribosyl)-4-imidazolecarboxamide <=> D-erythro-1-(Imidazol-4-yl)glycerol 3-phosphate. N-(5'-Phospho-D-1'-ribulosylformimino)-5-amino-1-(5''-phospho-D-ribosyl)-4-imidazolecarboxamide + L-Glutamine <=> D-erythro-1-(Imidazol-4-yl)glycerol 3-phosphate + 1-(5'-Phosphoribosyl)-5-amino-4-imidazolecarboxamide + L-Glutamate (R04558, EC 4.3.2.10). Catalysed by imidazole glycerol-phosphate synthase subunit HisF: hisF (OED52_11820); imidazole glycerol-phosphate synthase subunit HisH: hisH (OED52_11860).
Step 6: D-erythro-1-(Imidazol-4-yl)glycerol 3-phosphate <=> 3-(Imidazol-4-yl)-2-oxopropyl phosphate. Reaction R03457.
Step 7: 3-(Imidazol-4-yl)-2-oxopropyl phosphate <=> L-Histidinol phosphate. Reaction R03243.
Step 8: L-Histidinol phosphate <=> L-Histidinol. L-Histidinol phosphate + H2O <=> L-Histidinol + Orthophosphate (R03013, EC 3.1.3.15). Catalysed by histidinol-phosphatase: hisN (OED52_13930).
Step 9: L-Histidinol <=> L-Histidinal. L-Histidinol + NAD+ <=> L-Histidinal + NADH + H+ (R03012, EC 1.1.1.23). Catalysed by histidinol dehydrogenase: hisD (OED52_11885).
Step 10: L-Histidinal <=> L-Histidine. L-Histidinal + H2O + NAD+ <=> L-Histidine + NADH + H+ (R01163, EC 1.1.1.23). Catalysed by histidinol dehydrogenase: hisD.

Glycolysis (Embden-Meyerhof pathway), glucose => pyruvate (module M00001, complete in this genome)
Step 1: alpha-D-Glucose <=> alpha-D-Glucose 6-phosphate. ATP + alpha-D-Glucose <=> ADP + alpha-D-Glucose 6-phosphate (R01786, EC 2.7.1.2). Catalysed by glucokinase: OED52_18145.
Step 2: alpha-D-Glucose 6-phosphate <=> D-Fructose 6-phosphate (R13199, EC 5.3.1.9). Catalysed by glucose-6-phosphate isomerase: pgi (OED52_04405), pgi (OED52_18590).
Step 3: D-Fructose 6-phosphate <=> D-Fructose 1,6-bisphosphate. Reaction R00756 or R05805.
Step 4: D-Fructose 1,6-bisphosphate <=> Glycerone phosphate + D-Glyceraldehyde 3-phosphate (R01068, EC 4.1.2.13). Catalysed by fructose-bisphosphate aldolase, class II: fbaA (OED52_17250).
Step 5: Glycerone phosphate <=> D-Glyceraldehyde 3-phosphate. D-Glyceraldehyde 3-phosphate <=> Glycerone phosphate (R01015, EC 5.3.1.1). Catalysed by triosephosphate isomerase (TIM): tpiA (OED52_09750).
Step 6: D-Glyceraldehyde 3-phosphate <=> 3-Phospho-D-glyceroyl phosphate. D-Glyceraldehyde 3-phosphate + Orthophosphate + NAD+ <=> 3-Phospho-D-glyceroyl phosphate + NADH + H+ (R01061, EC 1.2.1.12). Catalysed by glyceraldehyde 3-phosphate dehydrogenase (phosphorylating): gap (OED52_09740).
Step 7: 3-Phospho-D-glyceroyl phosphate <=> 3-Phospho-D-glycerate. Reaction R01512.
Step 8: 3-Phospho-D-glycerate <=> 2-Phospho-D-glycerate. Reaction R01518.
Step 9: 2-Phospho-D-glycerate <=> Phosphoenolpyruvate. 2-Phospho-D-glycerate <=> Phosphoenolpyruvate + H2O (R00658, EC 4.2.1.11). Catalysed by enolase 1/2/3: eno (OED52_04905).
Step 10: Phosphoenolpyruvate <=> Pyruvate. ATP + Pyruvate <=> ADP + Phosphoenolpyruvate (R00200, EC 2.7.1.40). Catalysed by pyruvate kinase: pyk (OED52_11755).

Lysine biosynthesis, succinyl-DAP pathway, aspartate => lysine (module M00016, complete in this genome)
Step 1: L-Aspartate <=> 4-Phospho-L-aspartate. Reaction R00480.
Step 2: 4-Phospho-L-aspartate <=> L-Aspartate 4-semialdehyde. Reaction R02291.
Step 3: L-Aspartate 4-semialdehyde <=> (2S,4S)-4-Hydroxy-2,3,4,5-tetrahydrodipicolinate. L-Aspartate 4-semialdehyde + Pyruvate <=> (2S,4S)-4-Hydroxy-2,3,4,5-tetrahydrodipicolinate + H2O (R10147, EC 4.3.3.7). Catalysed by 4-hydroxy-tetrahydrodipicolinate synthase: dapA (OED52_08750).
Step 4: (2S,4S)-4-Hydroxy-2,3,4,5-tetrahydrodipicolinate <=> 2,3,4,5-Tetrahydrodipicolinate. 2,3,4,5-Tetrahydrodipicolinate + NAD+ + H2O <=> (2S,4S)-4-Hydroxy-2,3,4,5-tetrahydrodipicolinate + NADH + H+ (R04198, EC 1.17.1.8). Catalysed by 4-hydroxy-tetrahydrodipicolinate reductase: dapB (OED52_08720). Alternatively: 2,3,4,5-Tetrahydrodipicolinate + NADP+ + H2O <=> (2S,4S)-4-Hydroxy-2,3,4,5-tetrahydrodipicolinate + NADPH + H+ (R04199, EC 1.17.1.8). Catalysed by 4-hydroxy-tetrahydrodipicolinate reductase: dapB.
Step 5: 2,3,4,5-Tetrahydrodipicolinate <=> N-Succinyl-2-L-amino-6-oxoheptanedioate. Succinyl-CoA + 2,3,4,5-Tetrahydrodipicolinate + H2O <=> CoA + N-Succinyl-2-L-amino-6-oxoheptanedioate (R04365, EC 2.3.1.117). Catalysed by 2,3,4,5-tetrahydropyridine-2,6-dicarboxylate N-succinyltransferase: dapD (OED52_05760).
Step 6: N-Succinyl-2-L-amino-6-oxoheptanedioate <=> N-Succinyl-LL-2,6-diaminoheptanedioate. Reaction R04475.
Step 7: N-Succinyl-LL-2,6-diaminoheptanedioate <=> LL-2,6-Diaminoheptanedioate. N-Succinyl-LL-2,6-diaminoheptanedioate + H2O <=> Succinate + LL-2,6-Diaminoheptanedioate (R02734, EC 3.5.1.18). Catalysed by succinyl-diaminopimelate desuccinylase: dapE (OED52_05765).
Step 8: LL-2,6-Diaminoheptanedioate <=> meso-2,6-Diaminoheptanedioate (R02735, EC 5.1.1.7). Catalysed by diaminopimelate epimerase: dapF (OED52_08900).
Step 9: meso-2,6-Diaminoheptanedioate <=> L-Lysine. meso-2,6-Diaminoheptanedioate <=> L-Lysine + CO2 (R00451, EC 4.1.1.20). Catalysed by diaminopimelate decarboxylase: lysA (OED52_07315).

C5 isoprenoid biosynthesis, non-mevalonate pathway (module M00096, complete in this genome)
Step 1: D-Glyceraldehyde 3-phosphate + Pyruvate <=> 1-Deoxy-D-xylulose 5-phosphate. Pyruvate + D-Glyceraldehyde 3-phosphate <=> 1-Deoxy-D-xylulose 5-phosphate + CO2 (R05636, EC 2.2.1.7). Catalysed by 1-deoxy-D-xylulose-5-phosphate synthase: dxs (OED52_09160).
Step 2: 1-Deoxy-D-xylulose 5-phosphate <=> 2-C-Methyl-D-erythritol 4-phosphate. 2-C-Methyl-D-erythritol 4-phosphate + NADP+ <=> 1-Deoxy-D-xylulose 5-phosphate + NADPH + H+ (R05688, EC 1.1.1.267). Catalysed by 1-deoxy-D-xylulose-5-phosphate reductoisomerase: dxr (OED52_08520).
Step 3: 2-C-Methyl-D-erythritol 4-phosphate <=> 4-(Cytidine 5'-diphospho)-2-C-methyl-D-erythritol. Reaction R05633.
Step 4: 4-(Cytidine 5'-diphospho)-2-C-methyl-D-erythritol <=> 2-Phospho-4-(cytidine 5'-diphospho)-2-C-methyl-D-erythritol. Reaction R05634.
Step 5: 2-Phospho-4-(cytidine 5'-diphospho)-2-C-methyl-D-erythritol <=> 2-C-Methyl-D-erythritol 2,4-cyclodiphosphate. 2-Phospho-4-(cytidine 5'-diphospho)-2-C-methyl-D-erythritol <=> 2-C-Methyl-D-erythritol 2,4-cyclodiphosphate + CMP (R05637, EC 4.6.1.12). Catalysed by 2-C-methyl-D-erythritol 2,4-cyclodiphosphate synthase: ispF (OED52_02135).
Step 6: 2-C-Methyl-D-erythritol 2,4-cyclodiphosphate <=> 1-Hydroxy-2-methyl-2-butenyl 4-diphosphate. 2-C-Methyl-D-erythritol 2,4-cyclodiphosphate + 2 Reduced ferredoxin <=> 1-Hydroxy-2-methyl-2-butenyl 4-diphosphate + H2O + 2 Oxidized ferredoxin (R08689, EC 1.17.7.1). Catalysed by (E)-4-hydroxy-3-methylbut-2-enyl-diphosphate synthase: ispG (OED52_08530). Alternatively: 1-Hydroxy-2-methyl-2-butenyl 4-diphosphate + H2O + Oxidized flavodoxin <=> 2-C-Methyl-D-erythritol 2,4-cyclodiphosphate + Reduced flavodoxin (R10859, EC 1.17.7.3). Catalysed by (E)-4-hydroxy-3-methylbut-2-enyl-diphosphate synthase: ispG.
Step 7: 1-Hydroxy-2-methyl-2-butenyl 4-diphosphate <=> Isopentenyl diphosphate. Reaction R05884.
Step 8: Isopentenyl diphosphate <=> Dimethylallyl diphosphate (R01123, EC 5.3.3.2). Catalysed by isopentenyl-diphosphate Delta-isomerase: idi (OED52_00535).

Pentose phosphate pathway, oxidative phase, glucose-6P => ribulose-5P (module M00006, complete in this genome)
Step 1: beta-D-Glucose 6-phosphate <=> D-Glucono-1,5-lactone 6-phosphate. beta-D-Glucose 6-phosphate + NADP+ <=> D-Glucono-1,5-lactone 6-phosphate + NADPH + H+ (R02736, EC 1.1.1.363, 1.1.1.49). Catalysed by glucose-6-phosphate 1-dehydrogenase: zwf (OED52_09805). Alternatively: beta-D-Glucose 6-phosphate + NAD+ <=> D-Glucono-1,5-lactone 6-phosphate + NADH + H+ (R10907, EC 1.1.1.363). Catalysed by glucose-6-phosphate 1-dehydrogenase: zwf.
Step 2: D-Glucono-1,5-lactone 6-phosphate <=> 6-Phospho-D-gluconate. D-Glucono-1,5-lactone 6-phosphate + H2O <=> 6-Phospho-D-gluconate (R02035, EC 3.1.1.31). Catalysed by 6-phosphogluconolactonase: pgl (OED52_09795).
Step 3: 6-Phospho-D-gluconate <=> D-Ribulose 5-phosphate. 6-Phospho-D-gluconate + NADP+ <=> D-Ribulose 5-phosphate + CO2 + NADPH + H+ (R01528, EC 1.1.1.44). Catalysed by 6-phosphogluconate dehydrogenase: gndA (OED52_11120). Alternatively: 6-Phospho-D-gluconate + NAD+ <=> D-Ribulose 5-phosphate + CO2 + NADH + H+ (R10221, EC 1.1.1.343). Catalysed by 6-phosphogluconate dehydrogenase: gndA.

UDP-MurNAc biosynthesis, Fru-6P => UDP-MurNAc (module M00995, complete in this genome)
Step 1: D-Fructose 6-phosphate <=> D-Glucosamine 6-phosphate. L-Glutamine + D-Fructose 6-phosphate <=> L-Glutamate + D-Glucosamine 6-phosphate (R00768, EC 2.6.1.16). Catalysed by glutamine---fructose-6-phosphate transaminase (isomerizing): glmS (OED52_15020).
Step 2: D-Glucosamine 6-phosphate <=> alpha-D-Glucosamine 1-phosphate. alpha-D-Glucosamine 1-phosphate <=> D-Glucosamine 6-phosphate (R02060, EC 5.4.2.10). Catalysed by phosphoglucosamine mutase: glmM (OED52_15040).
Step 3: alpha-D-Glucosamine 1-phosphate <=> N-Acetyl-alpha-D-glucosamine 1-phosphate. Acetyl-CoA + alpha-D-Glucosamine 1-phosphate <=> CoA + N-Acetyl-alpha-D-glucosamine 1-phosphate (R05332, EC 2.3.1.157). Catalysed by bifunctional UDP-N-acetylglucosamine pyrophosphorylase / glucosamine-1-phosphate N-acetyltransferase: glmU (OED52_04860).
Step 4: N-Acetyl-alpha-D-glucosamine 1-phosphate <=> UDP-N-acetyl-alpha-D-glucosamine. UTP + N-Acetyl-alpha-D-glucosamine 1-phosphate <=> Diphosphate + UDP-N-acetyl-alpha-D-glucosamine (R00416, EC 2.7.7.23). Catalysed by bifunctional UDP-N-acetylglucosamine pyrophosphorylase / glucosamine-1-phosphate N-acetyltransferase: glmU.
Step 5: UDP-N-acetyl-alpha-D-glucosamine <=> UDP-N-acetyl-3-(1-carboxyvinyl)-D-glucosamine. Phosphoenolpyruvate + UDP-N-acetyl-alpha-D-glucosamine <=> UDP-N-acetyl-3-(1-carboxyvinyl)-D-glucosamine + Orthophosphate (R00660, EC 2.5.1.7). Catalysed by UDP-N-acetylglucosamine 1-carboxyvinyltransferase: murA (OED52_07425).
Step 6: UDP-N-acetyl-3-(1-carboxyvinyl)-D-glucosamine <=> UDP-N-acetylmuramate. Reaction R03191 or R03192.

Shikimate pathway, phosphoenolpyruvate + erythrose-4P => chorismate (module M00022, complete in this genome)
Step 1: Phosphoenolpyruvate + D-Erythrose 4-phosphate <=> 2-Dehydro-3-deoxy-D-arabino-heptonate 7-phosphate. Reaction R01826.
Step 2: 2-Dehydro-3-deoxy-D-arabino-heptonate 7-phosphate <=> 3-Dehydroquinate. 2-Dehydro-3-deoxy-D-arabino-heptonate 7-phosphate <=> 3-Dehydroquinate + Orthophosphate (R03083, EC 4.2.3.4). Catalysed by 3-dehydroquinate synthase: aroB (OED52_09565).
Step 3: 3-Dehydroquinate <=> 3-Dehydroshikimate. 3-Dehydroquinate <=> 3-Dehydroshikimate + H2O (R03084, EC 4.2.1.10). Catalysed by 3-dehydroquinate dehydratase I: aroD (OED52_18010); 3-dehydroquinate dehydratase II: aroQ (OED52_16485).
Step 4: 3-Dehydroshikimate <=> Shikimate. Reaction R02413.
Step 5: Shikimate <=> Shikimate 3-phosphate. Reaction R02412.
Step 6: Shikimate 3-phosphate <=> 5-O-(1-Carboxyvinyl)-3-phosphoshikimate. Phosphoenolpyruvate + Shikimate 3-phosphate <=> Orthophosphate + 5-O-(1-Carboxyvinyl)-3-phosphoshikimate (R03460, EC 2.5.1.19). Catalysed by 3-phosphoshikimate 1-carboxyvinyltransferase: aroA (OED52_14175).
Step 7: 5-O-(1-Carboxyvinyl)-3-phosphoshikimate <=> Chorismate. 5-O-(1-Carboxyvinyl)-3-phosphoshikimate <=> Chorismate + Orthophosphate (R01714, EC 4.2.3.5). Catalysed by chorismate synthase: aroC (OED52_09555).

Citrate cycle, second carbon oxidation, 2-oxoglutarate => oxaloacetate (module M00011, complete in this genome)
Step 1: 2-Oxoglutarate + Enzyme N6-(lipoyl)lysine => [Dihydrolipoyllysine-residue succinyltransferase] S-succinyldihydrolipoyllysine. 2-Oxoglutarate + Thiamin diphosphate <=> 3-Carboxy-1-hydroxypropyl-ThPP + CO2 (R00621, EC 1.2.4.2). Catalysed by multifunctional 2-oxoglutarate metabolism enzyme: OED52_05995. Then: 3-Carboxy-1-hydroxypropyl-ThPP + Enzyme N6-(lipoyl)lysine <=> [Dihydrolipoyllysine-residue succinyltransferase] S-succinyldihydrolipoyllysine + Thiamin diphosphate (R03316, EC 1.2.4.2). Catalysed by multifunctional 2-oxoglutarate metabolism enzyme: OED52_05995. Alternatively: 2-Oxoglutarate + Enzyme N6-(lipoyl)lysine <=> [Dihydrolipoyllysine-residue succinyltransferase] S-succinyldihydrolipoyllysine + CO2 (R01700, EC 1.2.4.2). Catalysed by multifunctional 2-oxoglutarate metabolism enzyme: OED52_05995.
Step 2: [Dihydrolipoyllysine-residue succinyltransferase] S-succinyldihydrolipoyllysine => Succinyl-CoA + Enzyme N6-(dihydrolipoyl)lysine. Succinyl-CoA + Enzyme N6-(dihydrolipoyl)lysine <=> CoA + [Dihydrolipoyllysine-residue succinyltransferase] S-succinyldihydrolipoyllysine (R02570, EC 2.3.1.61). Catalysed by multifunctional 2-oxoglutarate metabolism enzyme: OED52_05995.
Step 3: Enzyme N6-(dihydrolipoyl)lysine <=> Enzyme N6-(lipoyl)lysine. Enzyme N6-(dihydrolipoyl)lysine + NAD+ <=> Enzyme N6-(lipoyl)lysine + NADH + H+ (R07618, EC 1.8.1.4). Catalysed by dihydrolipoyl dehydrogenase: lpdA (OED52_16445).
Step 4: Succinyl-CoA <=> Succinate. ATP + Succinate + CoA <=> ADP + Orthophosphate + Succinyl-CoA (R00405, EC 6.2.1.5). Catalysed by succinyl-CoA synthetase alpha subunit: sucD (OED52_04435); succinyl-CoA synthetase beta subunit: sucC (OED52_04430).
Step 5: Succinate <=> Fumarate. Quinone + Succinate <=> Hydroquinone + Fumarate (R02164, EC 1.3.5.1). Catalysed by succinate dehydrogenase flavoprotein subunit: sdhA (OED52_14640); succinate dehydrogenase cytochrome b subunit: sdhC (OED52_14630).
Step 6: Fumarate <=> (S)-Malate. Reaction R01082.
Step 7: (S)-Malate <=> Oxaloacetate. (S)-Malate + Quinone <=> Oxaloacetate + Hydroquinone (R00361, EC 1.1.5.4). Catalysed by malate dehydrogenase (quinone): mqo (OED52_08585).

Pentose phosphate pathway, non-oxidative phase, fructose-6P => ribose-5P (module M00007, complete in this genome)
Step 1: D-Fructose 6-phosphate + D-Glyceraldehyde 3-phosphate <=> D-Erythrose 4-phosphate + D-Xylulose 5-phosphate (R01067, EC 2.2.1.1). Catalysed by transketolase: tkt (OED52_09815).
Step 2: D-Erythrose 4-phosphate + D-Fructose 6-phosphate <=> Sedoheptulose 7-phosphate + D-Glyceraldehyde 3-phosphate. Sedoheptulose 7-phosphate + D-Glyceraldehyde 3-phosphate <=> D-Erythrose 4-phosphate + D-Fructose 6-phosphate (R08575, EC 2.2.1.2). Catalysed by transaldolase: tal (OED52_09810).
Step 3: Sedoheptulose 7-phosphate + D-Glyceraldehyde 3-phosphate <=> D-Ribose 5-phosphate + D-Xylulose 5-phosphate (R01641, EC 2.2.1.1). Catalysed by transketolase: tkt.
Step 4: D-Xylulose 5-phosphate <=> D-Ribulose 5-phosphate. D-Ribulose 5-phosphate <=> D-Xylulose 5-phosphate (R01529, EC 5.1.3.1). Catalysed by ribulose-phosphate 3-epimerase: rpe (OED52_09690).
Step 5: D-Ribulose 5-phosphate <=> D-Ribose 5-phosphate. Reaction R01056.
